One subsystem of protein (wtscott31/megasphaera-mjr8396c-gem), a genome-scale metabolic model of Bifidobacterium adolescentis: 28 reactions and 5 genes.

1. phosphate:oxaloacetate carboxy-lyase (adding phosphate;phosphoenolpyruvate-forming), EC 4.1.1.31
   H2O + CO2 + Phosphoenolpyruvate → Phosphate + H+ + Oxaloacetate  (cytosol)
   Genes: WP_003807205.1
   KEGG R00345; MetaNetX MNXR103096

2. acetyl-CoA:oxaloacetate C-acetyltransferase (thioester-hydrolysing), EC 2.3.3.3, 2.3.3.16, 2.3.3.1
   H2O + Acetyl-CoA + Oxaloacetate → H+ + CoA + Citrate  (cytosol)
   Genes: WP_011742919.1
   KEGG R00351; MetaNetX MNXR96920

3. citrate hydroxymutase, EC 4.2.1.3
   Citrate ⇌ Isocitrate  (cytosol)
   Genes: WP_038444653.1
   KEGG R01324; MetaNetX MNXR95384

4. Isocitrate:NADP+ oxidoreductase (decarboxylating), EC 1.1.1.42
   NADP + Isocitrate → CO2 + NADPH + 2-Oxoglutarate  (cytosol)
   Genes: WP_003809335.1
   KEGG R00267; MetaNetX MNXR100781

5. Isocitrate:NADP+ oxidoreductase (decarboxylating), EC 1.1.1.42
   NADP + Isocitrate ⇌ H+ + NADPH + Oxalosuccinate  (cytosol)
   Genes: WP_003809335.1
   KEGG R01899; MetaNetX MNXR105340

6. oxalosuccinate carboxy-lyase (2-oxoglutarate-forming), EC 1.1.1.42
   H+ + Oxalosuccinate → CO2 + 2-Oxoglutarate  (cytosol)
   Genes: WP_003809335.1
   KEGG R00268; MetaNetX MNXR105305

7. Isocitrate:NADP+ oxidoreductase, EC 1.1.1.42
   NADP + D-threo-Isocitric acid ⇌ H+ + NADPH + Oxalosuccinate  (cytosol)
   Genes: WP_003809335.1

8. Isocitrate:NADP+ oxidoreductase, EC 1.1.1.42
   NADP + D-erythro-Isocitric acid ⇌ H+ + NADPH + Oxalosuccinate  (cytosol)
   Genes: WP_003809335.1

9. isocitrate hydro-lyase (cis-aconitate-forming), EC 4.2.1.3
   Isocitrate ⇌ H2O + cis-Aconitate  (cytosol)
   Genes: WP_038444653.1
   KEGG R01900; MetaNetX MNXR95387

10. citrate hydro-lyase (cis-aconitate-forming), EC 4.2.1.3
   Citrate ⇌ H2O + cis-Aconitate  (cytosol)
   Genes: WP_038444653.1
   KEGG R01325; MetaNetX MNXR95386

11. isocitrate hydro-lyase (cis-aconitate-forming), EC 4.2.1.3
   D-threo-Isocitric acid ⇌ H2O + cis-Aconitate  (cytosol)
   Genes: WP_038444653.1

12. isocitrate hydro-lyase (cis-aconitate-forming), EC 4.2.1.3
   D-erythro-Isocitric acid ⇌ H2O + cis-Aconitate  (cytosol)
   Genes: WP_038444653.1

13. citrate hydroxymutase, EC 4.2.1.3
   Citrate ⇌ D-threo-Isocitric acid  (cytosol)
   Genes: WP_038444653.1

14. Isocitrate:NADP+ oxidoreductase (decarboxylating), EC 1.1.1.42
   NADP + D-threo-Isocitric acid → CO2 + NADPH + 2-Oxoglutarate  (cytosol)
   Genes: WP_003809335.1

15. citrate hydroxymutase, EC 4.2.1.3
   Citrate ⇌ D-erythro-Isocitric acid  (cytosol)
   Genes: WP_038444653.1

16. Isocitrate:NADP+ oxidoreductase (decarboxylating), EC 1.1.1.42
   NADP + D-erythro-Isocitric acid → CO2 + NADPH + 2-Oxoglutarate  (cytosol)
   Genes: WP_003809335.1

17. (S)-Malate:oxygen oxidoreductase, EC 1.1.5.4
   O2 + L-Malate → H2O2 + Oxaloacetate  (cytosol)
   KEGG R00360; MetaNetX MNXR101715

18. (S)-malate hydro-lyase (fumarate-forming), EC 4.2.1.2
   L-Malate ⇌ H2O + Fumarate  (cytosol)
   KEGG R01082; MetaNetX MNXR99705

19. fumarate reductase, EC 1.3.5.1
   Fumarate + Menaquinol 8 → Succinate + Menaquinone 8  (cytosol)
   Genes: WP_038444315.1

20. fumarate reductase complex (i.e. FRD, involved in anaerobic respiration, repressed in aerobic respiration), EC 1.3.5.1
   Succinate + Ubiquinone-8 → Fumarate + Ubiquinol-8  (cytosol)
   Genes: WP_038444315.1

21. fumarate reductase, EC 1.3.5.1
   Fumarate + 2-Demethylmenaquinol 8 → Succinate + 2-Demethylmenaquinone 8  (cytosol)
   Genes: WP_038444315.1

22. Succinic dehydrogenase, EC 1.3.5.1
   Succinate + Ubiquinone-6 → Fumarate + Ubiquinol-6  (cytosol)
   Genes: WP_038444315.1

23. fumarate reductase, EC 1.3.5.1
   Fumarate + Menaquinol6 → Succinate + Menaquinone6  (cytosol)
   Genes: WP_038444315.1

24. succinate dehydrogenase (menaquinol 7:0 proton), EC 1.3.5.1
   Fumarate [cytosol] + mql7 [extracellular space] ⇌ Succinate [cytosol] + Menaquinone 7 [extracellular space]
   Genes: WP_038444315.1

25. MDH4, EC 1.1.5.4
   L-Malate + Menaquinone6 → Oxaloacetate + Menaquinol6  (cytosol)

26. succinate dehydrogenase (methylmenaquinol 7: 0proton), EC 1.3.5.1
   Fumarate [cytosol] + methymenaquinol 7 [extracellular space] → Succinate [cytosol] + methylmenaquinone 7 [extracellular space]
   Genes: WP_038444315.1

27. Malate dehydrogenase (menaquinone 8 as acceptor), EC 1.1.5.4
   L-Malate + Menaquinone 8 → Oxaloacetate + Menaquinol 8  (cytosol)

28. FAD-dependent malate dehydrogenase, EC 1.1.5.4
   L-Malate + Ubiquinone-8 → Oxaloacetate + Ubiquinol-8  (cytosol)

Subsystem: partial TCA cycle (obligate autotrophs)